Pathway: Pyruvate metabolism - Blattabacterium sp. (Nauphoeta cinerea)
KEGG pathway blu00620
Organism: Blattabacterium sp. (Nauphoeta cinerea) (Prokaryotes > Bacteria > Bacteroidota > Blattabacterium)
The steps and any description are KEGG's general ones. This genome's genes are matched to them by orthology.
Class: Metabolism > Carbohydrate metabolism

Pyruvate oxidation, pyruvate => acetyl-CoA (module M00307, complete in this genome):
1. Pyruvate + Thiamin diphosphate => 2-(alpha-Hydroxyethyl)thiamine diphosphate. Pyruvate + Thiamin diphosphate <=> 2-(alpha-Hydroxyethyl)thiamine diphosphate + CO2 (R00014, EC 1.2.4.1). Catalysed by pyruvate dehydrogenase E1 component subunit alpha: K645_501; pyruvate dehydrogenase E1 component subunit beta: K645_2096.
2. 2-(alpha-Hydroxyethyl)thiamine diphosphate + Enzyme N6-(lipoyl)lysine <=> [Dihydrolipoyllysine-residue acetyltransferase] S-acetyldihydrolipoyllysine + Thiamin diphosphate (R03270, EC 1.2.4.1). Catalysed by pyruvate dehydrogenase E1 component subunit alpha: K645_501; pyruvate dehydrogenase E1 component subunit beta: K645_2096.
3. [Dihydrolipoyllysine-residue acetyltransferase] S-acetyldihydrolipoyllysine <=> Acetyl-CoA + Enzyme N6-(dihydrolipoyl)lysine. Acetyl-CoA + Enzyme N6-(dihydrolipoyl)lysine <=> CoA + [Dihydrolipoyllysine-residue acetyltransferase] S-acetyldihydrolipoyllysine (R02569, EC 2.3.1.12). Catalysed by pyruvate dehydrogenase E2 component (dihydrolipoyllysine-residue acetyltransferase): K645_496.
- Alternative to steps 1-3: Pyruvate => Acetyl-CoA. Pyruvate + CoA + NAD+ <=> Acetyl-CoA + CO2 + NADH + H+ (R00209, EC 1.2.1.104). Catalysed by pyruvate dehydrogenase E1 component subunit alpha: K645_501; pyruvate dehydrogenase E1 component subunit beta: K645_2096; dihydrolipoyl dehydrogenase: K645_726, K645_1031; pyruvate dehydrogenase E2 component (dihydrolipoyllysine-residue acetyltransferase): K645_496.
4. Enzyme N6-(dihydrolipoyl)lysine <=> Enzyme N6-(lipoyl)lysine. Enzyme N6-(dihydrolipoyl)lysine + NAD+ <=> Enzyme N6-(lipoyl)lysine + NADH + H+ (R07618, EC 1.8.1.4). Catalysed by dihydrolipoyl dehydrogenase: K645_726, K645_1031.

Further reactions:
- (S)-Malate <=> Pyruvate + CO2. (S)-Malate + NADP+ <=> Pyruvate + CO2 + NADPH + H+ (R00216, EC 1.1.1.40). Catalysed by malate dehydrogenase (oxaloacetate-decarboxylating)(NADP+): K645_1921.
- Oxaloacetate <=> (S)-Malate. (S)-Malate + NAD+ <=> Oxaloacetate + NADH + H+ (R00342, EC 1.1.1.37). Catalysed by malate dehydrogenase: K645_2896.
- Acetyl-CoA => Malonyl-CoA. ATP + Acetyl-CoA + HCO3- <=> ADP + Orthophosphate + Malonyl-CoA (R00742, EC 6.4.1.2). Catalysed by acetyl-CoA carboxylase, biotin carboxylase subunit: K645_2451; acetyl-CoA carboxylase carboxyl transferase subunit alpha: K645_761; acetyl-CoA carboxylase carboxyl transferase subunit beta: K645_2251; acetyl-CoA carboxylase biotin carboxyl carrier protein: K645_2446.
- Acetyl-CoA => alpha-Isopropylmalate. alpha-Isopropylmalate + CoA <=> Acetyl-CoA + 3-Methyl-2-oxobutanoic acid + H2O (R01213, EC 2.3.3.13). Catalysed by 2-isopropylmalate synthase: K645_336.
- Oxaloacetate <=> Phosphoenolpyruvate. ATP + Oxaloacetate <=> ADP + Phosphoenolpyruvate + CO2 (R00341, EC 4.1.1.49). Catalysed by phosphoenolpyruvate carboxykinase (ATP): K645_396.
- (S)-Malate <=> Fumarate. (S)-Malate <=> Fumarate + H2O (R01082, EC 4.2.1.2). Catalysed by fumarate hydratase, class II: K645_2526.

Modules complete in this genome:
- Pyruvate oxidation, pyruvate => acetyl-CoA (M00307)
